One subsystem of BiGGr 562_11317, a genome-scale metabolic model of Escherichia coli (genome 562.11317): 58 reactions and 27 genes.
The model file names no subsystems; reactions are grouped by the subsystem or pathway that their identifiers have in BiGG, VMH, KEGG or MetaCyc, so a group may be only a fragment of its pathway.

- guanine [extracellular space] ⇌ guanine [periplasm]. Guanine transport via diffusion (extracellular to periplasm), encoded by MMJEMHGJ_03689.
- inosine [extracellular space] ⇌ inosine [periplasm]. inosine transport via diffusion (extracellular to periplasm), encoded by MMJEMHGJ_03689.
- Coprogen [extracellular space] + hydron [periplasm] → Coprogen [periplasm] + hydron [cytosol]. Coprogen transport via ton system (extracellular), encoded by MMJEMHGJ_02951 and (MMJEMHGJ_02789 and MMJEMHGJ_01068 and MMJEMHGJ_01067).
- maltose [extracellular space] → maltose [periplasm]. maltoseMaltotriose transport via diffusion (extracellular to periplasm) irreversible, encoded by MMJEMHGJ_00032.
- D-glucopyranose [extracellular space] → D-glucopyranose [periplasm]. glucose transport via diffusion (extracellular to periplasm), encoded by MMJEMHGJ_00032.
- Fe(III)dicitrate [extracellular space] + hydron [periplasm] → Fe(III)dicitrate [periplasm] + hydron [cytosol]. Ferric-dicitrate transport via ton system (extracellular), encoded by (MMJEMHGJ_02789 and MMJEMHGJ_01068 and MMJEMHGJ_01067) and MMJEMHGJ_04178.
- Fe-enterobactin [extracellular space] + hydron [periplasm] → Fe-enterobactin [periplasm] + hydron [cytosol]. Fe-enterobactin transport via ton system (extracellular), encoded by MMJEMHGJ_03527 and (MMJEMHGJ_02789 and MMJEMHGJ_01068 and MMJEMHGJ_01067).
- Maltotriose [extracellular space] → Maltotriose [periplasm]. Maltotriose transport via diffusion (extracellular to periplasm) irreversible, encoded by MMJEMHGJ_00032.
- Maltotetraose [extracellular space] → Maltotetraose [periplasm]. MaltotetraoseMaltotriose transport via diffusion (extracellular to periplasm) irreversible, encoded by MMJEMHGJ_00032.
- Maltopentaose [extracellular space] → Maltopentaose [periplasm]. MaltopentaoseMaltotriose transport via diffusion (extracellular to periplasm) irreversible, encoded by MMJEMHGJ_00032.
- 2'-deoxyuridine [extracellular space] ⇌ 2'-deoxyuridine [periplasm]. deoxyuridine transport via diffusion (extracellular to periplasm), encoded by MMJEMHGJ_03689.
- aerobactinate(3-) [periplasm] + hydron [periplasm] → aerobactinate(3-) [extracellular space] + hydron [cytosol]. aerobactin secretion (to extracellular), no gene assigned.
- uridine [extracellular space] ⇌ uridine [periplasm]. uridine transport via diffusion (extracellular to periplasm), encoded by MMJEMHGJ_03689.
- ferroheme b(2-) [periplasm] → ferroheme b(2-) [extracellular space]. protoheme transport irreversible out via diffusion (periplasm to extracellular), no gene assigned.
- Ferrichrome [extracellular space] + hydron [periplasm] → Ferrichrome [periplasm] + hydron [cytosol]. Ferrichrome transport via ton system (extracellular), encoded by (MMJEMHGJ_02789 and MMJEMHGJ_01068 and MMJEMHGJ_01067) and MMJEMHGJ_03917.
- Aerobactin [extracellular space] + hydron [periplasm] → Aerobactin [periplasm] + hydron [cytosol]. Aerobactin transport via ton system (extracellular), no gene assigned.
- adenosine [extracellular space] ⇌ adenosine [periplasm]. adenosine transport via diffusion (extracellular to periplasm), encoded by MMJEMHGJ_03689.
- Fe(III)hydroxamate [extracellular space] + hydron [periplasm] → Fe(III)hydroxamate [periplasm] + hydron [cytosol]. Fe(III)hydroxamine transport via ton system (extracellular), encoded by (MMJEMHGJ_02789 and MMJEMHGJ_01068 and MMJEMHGJ_01067) and MMJEMHGJ_03917.
- 1,4-alpha-D-glucan [extracellular space] → 1,4-alpha-D-glucan [periplasm]. 1,4-alpha-D-glucan transport via diffusion (extracellular to periplasm) irreversible, encoded by MMJEMHGJ_00032.
- 2'-deoxyadenosine [extracellular space] ⇌ 2'-deoxyadenosine [periplasm]. deoxyadenosine transport via diffusion (extracellular to periplasm), encoded by MMJEMHGJ_03689.
- 2'-deoxycytidine [extracellular space] ⇌ 2'-deoxycytidine [periplasm]. deoxycytidine transport via diffusion (extracellular to periplasm), encoded by MMJEMHGJ_03689.
- N-acetyl-beta-neuraminate [extracellular space] ⇌ N-acetyl-beta-neuraminate [periplasm]. N-acetylneuraminate transport via diffusion (extracellular to periplasm), encoded by MMJEMHGJ_04164 or MMJEMHGJ_03126 or MMJEMHGJ_01815.
- copper(1+) [cytosol] + hydron [extracellular space] → copper(1+) [extracellular space] + hydron [cytosol]. copper transport out via proton antiport, encoded by MMJEMHGJ_03557 and MMJEMHGJ_03555 and MMJEMHGJ_03556 and MMJEMHGJ_03554.
- Maltohexaose [extracellular space] → Maltohexaose [periplasm]. Maltohexaose transport via diffusion (extracellular to periplasm) irreversible, encoded by MMJEMHGJ_00032.
- Ferric 2,3-dihydroxybenzoylserine [extracellular space] + hydron [periplasm] → Ferric 2,3-dihydroxybenzoylserine [periplasm] + hydron [cytosol]. Ferric 2,3-dihydroxybenzoylserine transport via ton system (extracellular), encoded by ((MMJEMHGJ_02789 and MMJEMHGJ_01068 and MMJEMHGJ_01067) and MMJEMHGJ_03297) or ((MMJEMHGJ_02789 and MMJEMHGJ_01068 and MMJEMHGJ_01067) and MMJEMHGJ_01875).
- Generic ferrioxamine-Fe-III [extracellular space] + hydron [periplasm] → Generic ferrioxamine-Fe-III [periplasm] + hydron [cytosol]. Ferroxamine transport via ton system (extracellular), encoded by MMJEMHGJ_03917 and (MMJEMHGJ_02789 and MMJEMHGJ_01068 and MMJEMHGJ_01067).
- myo-inositol hexakisphosphate(12-) [extracellular space] → myo-inositol hexakisphosphate(12-) [periplasm]. myo-inositol phosphate transport via diffusion (extracellular to periplasm), no gene assigned.
- chloramphenicol [periplasm] + hydron [periplasm] → chloramphenicol [extracellular space] + hydron [cytosol]. Chloramphenicol transport via TolC system, encoded by (MMJEMHGJ_03638 and MMJEMHGJ_01041 and MMJEMHGJ_01579) or (MMJEMHGJ_03638 and MMJEMHGJ_01041 and MMJEMHGJ_03639).
- Fusidic acid [periplasm] + hydron [periplasm] → Fusidic acid [extracellular space] + hydron [cytosol]. Fusidic acid transport via TolC system, encoded by (MMJEMHGJ_03638 and MMJEMHGJ_01041 and MMJEMHGJ_03639) or (MMJEMHGJ_03638 and MMJEMHGJ_01041 and MMJEMHGJ_01579).
- hydron [periplasm] + minocycline zwitterion [periplasm] → hydron [cytosol] + minocycline zwitterion [extracellular space]. Minocycline transport via TolC system, encoded by (MMJEMHGJ_03638 and MMJEMHGJ_01041 and MMJEMHGJ_01579) or (MMJEMHGJ_03638 and MMJEMHGJ_01041 and MMJEMHGJ_03639).
- doxorubicin [periplasm] + hydron [periplasm] → doxorubicin [extracellular space] + hydron [cytosol]. Doxorubicin transport via TolC system, encoded by (MMJEMHGJ_03638 and MMJEMHGJ_01041 and MMJEMHGJ_03639) or (MMJEMHGJ_03638 and MMJEMHGJ_01041 and MMJEMHGJ_01579).
- hydron [periplasm] + tetracycline zwitterion [periplasm] → hydron [cytosol] + tetracycline zwitterion [extracellular space]. Tetracycline transport via TolC system, encoded by (MMJEMHGJ_03638 and MMJEMHGJ_01041 and MMJEMHGJ_01579) or (MMJEMHGJ_03638 and MMJEMHGJ_01041 and MMJEMHGJ_03639).
- methane [extracellular space] ⇌ methane [periplasm]. Methane Transport(extracellular via diffusion), no gene assigned.
- 3-sulfopropanediol(1-) [extracellular space] ⇌ 3-sulfopropanediol(1-) [periplasm]. 2,3-dihydroxypropane 1-sulfonate transport via diffusion, encoded by MMJEMHGJ_00197.
- FMN [periplasm] ⇌ FMN [extracellular space]. FMN transport, outer membrane, encoded by MMJEMHGJ_03126 or MMJEMHGJ_03815 or MMJEMHGJ_01815 or MMJEMHGJ_02688.
- cellobiose [extracellular space] ⇌ cellobiose [periplasm]. Cellobiose transport via diffusion (extracellular to periplasm), encoded by MMJEMHGJ_03815 or MMJEMHGJ_02688 or MMJEMHGJ_03126 or MMJEMHGJ_01815.
- FAD [periplasm] ⇌ FAD [extracellular space]. FAD transport, outer membrane, encoded by MMJEMHGJ_03815 or MMJEMHGJ_01815 or MMJEMHGJ_02688 or MMJEMHGJ_03126.
- 2-deoxy-D-glucopyranose [extracellular space] ⇌ 2-deoxy-D-glucopyranose [periplasm]. 2-Deoxy-D-glucose transport via diffusion (extracellular), encoded by MMJEMHGJ_02688 or MMJEMHGJ_03815 or MMJEMHGJ_01815 or MMJEMHGJ_03126.
- 6-sulfo-alpha-D-quinovose(1-) [extracellular space] ⇌ 6-sulfo-alpha-D-quinovose(1-) [periplasm]. sulphoquinovose transport via diffusion, encoded by MMJEMHGJ_00197.
- cob(I)alamin(1-) [extracellular space] + hydron [periplasm] → cob(I)alamin(1-) [periplasm] + hydron [cytosol]. Cob(1)alamin transport via ton system (extermal), encoded by (MMJEMHGJ_02789 and MMJEMHGJ_01068 and MMJEMHGJ_01067) and MMJEMHGJ_00105.
- cobinamide [extracellular space] + hydron [periplasm] → cobinamide [periplasm] + hydron [cytosol]. Cobinamide transport via ton system (extermal), encoded by (MMJEMHGJ_02789 and MMJEMHGJ_01068 and MMJEMHGJ_01067) and MMJEMHGJ_00105.
- 1-O-methyl-Beta-D-glucuronate [extracellular space] ⇌ 1-O-methyl-Beta-D-glucuronate [periplasm]. 1-O-methyl-Beta-D-glucuronate via diffusion (extracellular), encoded by MMJEMHGJ_02688 or MMJEMHGJ_03815 or MMJEMHGJ_01815 or MMJEMHGJ_03126.
- (2R,4S)-2-methyltetrahydrofuran-2,3,3,4-tetrol [extracellular space] ⇌ (2R,4S)-2-methyltetrahydrofuran-2,3,3,4-tetrol [periplasm]. Ai2 transport, outer membrane, encoded by MMJEMHGJ_01815 or MMJEMHGJ_03126 or MMJEMHGJ_03815 or MMJEMHGJ_02688.
- caesium(1+) [extracellular space] ⇌ caesium(1+) [periplasm]. cesium transport via diffusion, encoded by MMJEMHGJ_03126 or MMJEMHGJ_01815 or MMJEMHGJ_03815 or MMJEMHGJ_02688.
- cobamamide [extracellular space] + hydron [periplasm] → cobamamide [periplasm] + hydron [cytosol]. Adenosylcobalimin transport via ton system (extermal), encoded by (MMJEMHGJ_02789 and MMJEMHGJ_01068 and MMJEMHGJ_01067) and MMJEMHGJ_00105.
- methylphosphonate(1-) [extracellular space] ⇌ methylphosphonate(1-) [periplasm]. methylphosphonic acid transport via diffusion (extracellular to periplasm), encoded by MMJEMHGJ_03126 or MMJEMHGJ_03815 or MMJEMHGJ_01815 or MMJEMHGJ_02688.
- N-(4-aminobenzoyl)-L-glutamate [extracellular space] ⇌ N-(4-aminobenzoyl)-L-glutamate [periplasm]. p-aminobenzoyl glutamate transport via diffusion (extracellular to periplasm), encoded by MMJEMHGJ_03815 or MMJEMHGJ_02688 or MMJEMHGJ_01815 or MMJEMHGJ_03126.
- dodecanoate [extracellular space] → dodecanoate [periplasm]. Fatty acid (dodecanoate) transport via facilitated irreversible diffusion (extracellular to periplasm), encoded by GAP.
- tetradecanoate [extracellular space] → tetradecanoate [periplasm]. Tetradecanoate transport via facilitated irreversible diffusion (extracellular to periplasm), encoded by GAP.
- hexadecanoate [extracellular space] → hexadecanoate [periplasm]. Hexadecanoate transport via facilitated irreversible diffusion (extracellular to periplasm), encoded by GAP.
- octadecanoate [extracellular space] → octadecanoate [periplasm]. Octadecanoate transport via facilitated irreversible diffusion (extracellular to periplasm), encoded by GAP.
- oleate [extracellular space] → oleate [periplasm]. Octadecenoate (n-C18:1) transport via facilitated irreversible diffusion (extracellular to periplasm), encoded by GAP.
- myristoleate [extracellular space] → myristoleate [periplasm]. Tetradecenoate transport via facilitated irreversible diffusion (extracellular to periplasm), encoded by GAP.
- palmitoleate [extracellular space] → palmitoleate [periplasm]. Hexadecenoate transport via facilitated irreversible diffusion (extracellular to periplasm), encoded by GAP.
- hydron [periplasm] + novobiocin [periplasm] → hydron [cytosol] + novobiocin [extracellular space]. Novobiocin transport via TolC system, encoded by (MMJEMHGJ_03638 and MMJEMHGJ_01041 and MMJEMHGJ_01579) or (MMJEMHGJ_03638 and MMJEMHGJ_01041 and MMJEMHGJ_03639).
- novobiocin [extracellular space] ⇌ novobiocin [periplasm]. Novobiocin transport via diffusion (extracellular to periplasm), spontaneous (no gene).
- hydron [periplasm] + rifampicin [periplasm] → hydron [cytosol] + rifampicin [extracellular space]. Rifampin transport via TolC system, encoded by (MMJEMHGJ_03638 and MMJEMHGJ_01041 and MMJEMHGJ_03639) or (MMJEMHGJ_03638 and MMJEMHGJ_01041 and MMJEMHGJ_01579).
- rifampicin [extracellular space] ⇌ rifampicin [periplasm]. Rifampin transport via diffusion (extracellular to periplasm), spontaneous (no gene).

Genes: MMJEMHGJ_03689, MMJEMHGJ_02951, MMJEMHGJ_02789, MMJEMHGJ_01068, MMJEMHGJ_01067, MMJEMHGJ_00032, MMJEMHGJ_04178, MMJEMHGJ_03527, MMJEMHGJ_03917, MMJEMHGJ_04164, MMJEMHGJ_03126, MMJEMHGJ_01815, MMJEMHGJ_03557, MMJEMHGJ_03555, MMJEMHGJ_03556, MMJEMHGJ_03554, MMJEMHGJ_03297, MMJEMHGJ_01875, MMJEMHGJ_03638, MMJEMHGJ_01041, MMJEMHGJ_01579, MMJEMHGJ_03639, MMJEMHGJ_00197, MMJEMHGJ_03815, MMJEMHGJ_02688, MMJEMHGJ_00105, GAP

Subsystem: Transport, Outer Membrane